One subsystem of OptFlux repository model iAF692, a genome-scale metabolic model of an organism that the file does not name: 2 reactions.
The model file names no subsystems; reactions are grouped by the subsystem or pathway that their identifiers have in BiGG, VMH, KEGG or MetaCyc, so a group may be only a fragment of its pathway.

1. thiamine kinase
   ATP + Thiamin ⇌ ADP + H+ + Thiamin monophosphate  (cytosol)

2. 4-amino-5-hydroxymethyl-2-methylpyrimidine synthetase
   5-amino-1- 5-phospho-D-ribosyl imidazole + 2 H+ → 4-Amino-5-hydroxymethyl-2-methylpyrimidine + Glycolaldehyde + Phosphate  (cytosol)

Subsystem: Thiamine metabolism